# Benzoate degradation - Flavobacterium psychrophilum V4-24
KEGG pathway fpw00362
Organism: Flavobacterium psychrophilum V4-24 (Prokaryotes > Bacteria > Bacteroidota > Flavobacterium)
The steps and any description are KEGG's general ones. This genome's genes are matched to them by orthology.
Only part of this genome's gene assignments is listed here.
Class: Metabolism > Xenobiotics biodegradation and metabolism

## Reactions
- 3-Oxoadipyl-CoA => Succinyl-CoA + Acetyl-CoA. Succinyl-CoA + Acetyl-CoA <=> CoA + 3-Oxoadipyl-CoA (R00829, EC 2.3.1.16). Catalysed by acetyl-CoA acyltransferase: IA04_08300.
- 3-Hydroxypimeloyl-CoA => 3-Oxopimeloyl-CoA. 3-Hydroxypimeloyl-CoA + NAD+ <=> 3-Oxopimeloyl-CoA + NADH + H+ (R05305, EC 1.1.1.35). Catalysed by 3-hydroxyacyl-CoA dehydrogenase: IA04_08290.
- 3-Oxopimeloyl-CoA => Glutaryl-CoA. 3-Oxopimeloyl-CoA + CoA <=> Glutaryl-CoA + Acetyl-CoA (R05586, EC 2.3.1.16). Catalysed by acetyl-CoA acyltransferase: IA04_08300.
- Glutaryl-CoA => Crotonoyl-CoA. Glutaryl-CoA + Electron-transferring flavoprotein <=> Crotonoyl-CoA + Reduced electron-transferring flavoprotein + CO2 (R02488, EC 1.3.8.6). Catalysed by glutaryl-CoA dehydrogenase: IA04_01630.
- (S)-3-Hydroxybutanoyl-CoA => Acetoacetyl-CoA. (S)-3-Hydroxybutanoyl-CoA + NADP+ <=> Acetoacetyl-CoA + NADPH + H+ (R01976, EC 1.1.1.157). Catalysed by 3-hydroxybutyryl-CoA dehydrogenase: IA04_04600, IA04_09275.
- Acetoacetyl-CoA => Acetyl-CoA. 2 Acetyl-CoA <=> CoA + Acetoacetyl-CoA (R00238, EC 2.3.1.16, 2.3.1.9). Catalysed by acetyl-CoA C-acetyltransferase: IA04_03775, IA04_07580; acetyl-CoA acyltransferase: IA04_08300.
